Cardiolipin Biosynthesis CL(10:0/14:0/i-21:0/23:0) (SMP0599647)

Organism: Rattus norvegicus
Category: Metabolite Pathway / Metabolic
Propagated by homology from SMP0177787

Summary
Cardiolipin (CL) is an important component of the inner mitochondrial membrane where it constitutes about 20% of the total lipid composition. It is essential for the optimal function of numerous enzymes that are involved in mitochondrial energy metabolism (Wikipedia). Cardiolipin biosynthesis occurs mainly in the mitochondria, but there also exists an alternative synthesis route for CDP-diacylglycerol that takes place in the endoplasmic reticulum. This second route may supplement this pathway. All membrane-localized enzymes are coloured dark green in the image. First, dihydroxyacetone phosphate (or glycerone phosphate) from glycolysis is used by the cytosolic enzyme glycerol-3-phosphate dehydrogenase [NAD(+)] to synthesize sn-glycerol 3-phosphate. Second, the mitochondrial outer membrane enzyme glycerol-3-phosphate acyltransferase esterifies an acyl-group to the sn-1 position of sn-glycerol 3-phosphate to form 1-acyl-sn-glycerol 3-phosphate (lysophosphatidic acid or LPA). Third, the enzyme 1-acyl-sn-glycerol-3-phosphate acyltransferase converts LPA into phosphatidic acid (PA or 1,2-diacyl-sn-glycerol 3-phosphate) by esterifying an acyl-group to the sn-2 position of the glycerol backbone. PA is then transferred to the inner mitochondrial membrane to continue cardiolipin synthesis. Fourth, magnesium-dependent phosphatidate cytidylyltransferase catalyzes the conversion of PA into CDP-diacylglycerol. Fifth, CDP-diacylglycerol--glycerol-3-phosphate 3-phosphatidyltransferase synthesizes phosphatidylglycerophosphate (PGP). Sixth, phosphatidylglycerophosphatase and protein-tyrosine phosphatase dephosphorylates PGP to form phosphatidylglycerol (PG). Last, cardiolipin synthase catalyzes the synthesis of cardiolipin by transferring a phosphatidyl group from a second CDP-diacylglycerol to PG. It requires a divalent metal cation cofactor.

References
PMID 15057822, PMID 22673903, PMID 15489334, PMID 15632090